# Cardiolipin Biosynthesis CL(18:2(9Z,12Z)/16:0/18:2(9Z,12Z)/20:5(5Z,8Z,11Z,14Z,17Z)) (SMP0656725)

Organism: Rattus norvegicus
Category: Metabolite Pathway / Metabolic
Propagated by homology from SMP0216

## Summary
Cardiolipin (CL) is an important component of the inner mitochondrial membrane where it constitutes about 20% of the total lipid composition. It is essential for the optimal function of numerous enzymes that are involved in mitochondrial energy metabolism (Wikipedia). Cardiolipin biosynthesis occurs mainly in the mitochondria, but there also exists an alternative synthesis route for CDP-diacylglycerol that takes place in the endoplasmic reticulum. This second route may supplement this pathway. All membrane-localized enzymes are coloured dark green in the image. First, dihydroxyacetone phosphate (or glycerone phosphate) from glycolysis is used by the cytosolic enzyme glycerol-3-phosphate dehydrogenase [NAD(+)] to synthesize sn-glycerol 3-phosphate. Second, the mitochondrial outer membrane enzyme glycerol-3-phosphate acyltransferase esterifies an acyl-group to the sn-1 position of sn-glycerol 3-phosphate to form 1-acyl-sn-glycerol 3-phosphate (lysophosphatidic acid or LPA). Third, the enzyme 1-acyl-sn-glycerol-3-phosphate acyltransferase converts LPA into phosphatidic acid (PA or 1,2-diacyl-sn-glycerol 3-phosphate) by esterifying an acyl-group to the sn-2 position of the glycerol backbone. PA is then transferred to the inner mitochondrial membrane to continue cardiolipin synthesis. Fourth, magnesium-dependent phosphatidate cytidylyltransferase catalyzes the conversion of PA into CDP-diacylglycerol. Fifth, CDP-diacylglycerol--glycerol-3-phosphate 3-phosphatidyltransferase synthesizes phosphatidylglycerophosphate (PGP). Sixth, phosphatidylglycerophosphatase and protein-tyrosine phosphatase dephosphorylates PGP to form phosphatidylglycerol (PG). Last, cardiolipin synthase catalyzes the synthesis of cardiolipin by transferring a phosphatidyl group from a second CDP-diacylglycerol to PG. It requires a divalent metal cation cofactor.

## References
PMID 15057822, PMID 22673903, PMID 15489334, PMID 15632090